Phenylalanine, tyrosine and tryptophan biosynthesis in an organism or community that the file does not name
Subsystem of E. coli MG1655 (complicatedZ/CGP), a genome-scale metabolic model of an organism or community that the file does not name. It holds 22 reactions and 18 genes.
The model file names no subsystems; reactions are grouped by the subsystem or pathway that their identifiers have in BiGG, VMH, KEGG or MetaCyc, so a group may be only a fragment of its pathway.

reaction | equation | compartment | EC | gene rule | PMID
ATP:shikimate 3-phosphotransferase | ATP + Shikimate -> ADP + H+ + 3-phosphoshikimate | cytosol | 2.7.1.71 | JFOAJCFA_03563 or JFOAJCFA_00420 | -
Phosphoenolpyruvate:3-phosphoshikimate 5-O-(1-carboxyvinyl)-transferase | Phosphoenolpyruvate + 3-phosphoshikimate <-> Phosphate + 5-O--1-Carboxyvinyl-3-phosphoshikimate | cytosol | 2.5.1.19 | JFOAJCFA_00970 or JFOAJCFA_02752 | -
5-O-(1-Carboxyvinyl)-3-phosphoshikimate phosphate-lyase (chorismate-forming) | 5-O--1-Carboxyvinyl-3-phosphoshikimate -> Phosphate + Chorismate | cytosol | 4.2.3.5 | JFOAJCFA_02464 | -
Chorismate pyruvate-lyase (amino-accepting) | L-Glutamine + Chorismate -> Pyruvate + L-Glutamate + H+ + Anthranilate | cytosol | 4.1.3.27 | JFOAJCFA_01341 and JFOAJCFA_01340 | -
N-(5-Phospho-D-ribosyl)anthranilate:pyrophosphate phosphoribosyl-transferase | Anthranilate + PRPP -> PPi + H+ + N-5-phosphoribosyl-anthranilate | cytosol | 2.4.2.18 | JFOAJCFA_01340 | -
N-(5-Phospho-beta-D-ribosyl)anthranilate ketol-isomerase | N-5-phosphoribosyl-anthranilate <-> 1-(2-carboxyphenylamino)-1-deoxyribulose 5-phosphate | cytosol | 5.3.1.24 | JFOAJCFA_01339 | -
1-(2-Carboxyphenylamino)-1-deoxy-D-ribulose-5-phosphate carboxy-lyase(cyclizing) | H+ + 1-(2-carboxyphenylamino)-1-deoxyribulose 5-phosphate -> H2O + CO2 + Indoleglycerol phosphate | cytosol | 4.1.1.48 | JFOAJCFA_01339 | -
(1S,2R)-1-C-(indol-3-yl)glycerol 3-phosphate D-glyceraldehyde-3-phosphate-lyase | Indoleglycerol phosphate <-> Glyceraldehyde3-phosphate + indol | cytosol | 4.1.2.8, 4.2.1.20 | JFOAJCFA_01338 and JFOAJCFA_01337 | -
L-serine hydro-lyase (adding indole; L-tryptophan-forming) | L-Serine + indol -> H2O + L-Tryptophan | cytosol | 4.2.1.122, 4.2.1.20 | JFOAJCFA_01338 and JFOAJCFA_01337 | -
Chorismate pyruvatemutase | Chorismate -> Prephenate | cytosol | 5.4.99.5 | JFOAJCFA_02751 or JFOAJCFA_02752 or JFOAJCFA_02751 | -
Prephenate:NAD+ oxidoreductase(decarboxylating) | NAD + Prephenate -> NADH + CO2 + p-hydroxyphenylpyruvate | cytosol | 1.3.1.12 | JFOAJCFA_00970 or JFOAJCFA_02752 | -
Prephenate:NADP+ oxidoreductase(decarboxylating) | NADP + Prephenate -> NADPH + CO2 + p-hydroxyphenylpyruvate | cytosol | 1.3.1.13 | JFOAJCFA_02752 | -
prephenate hydro-lyase (decarboxylating; phenylpyruvate-forming) | H+ + Prephenate -> H2O + CO2 + Phenylpyruvate | cytosol | 4.2.1.51, 4.2.1.91 | JFOAJCFA_02751 or JFOAJCFA_02752 or JFOAJCFA_02751 | -
chorismate pyruvate-lyase (amino-accepting; anthranilate-forming) | NH3 + Chorismate -> H2O + Pyruvate + H+ + Anthranilate | cytosol | 4.1.3.27 | JFOAJCFA_01341 and JFOAJCFA_01340 | -
Shikimate:NADP+ 3-oxidoreductase | NADP + Shikimate <-> NADPH + H+ + 3-Dehydroshikimate | cytosol | 1.1.1.25, 1.1.1.282 | JFOAJCFA_01792 or JFOAJCFA_03453 | -
shikimate:NAD+ 3-oxidoreductase | NAD + Shikimate <-> NADH + H+ + 3-Dehydroshikimate | cytosol | 1.1.1.-, 1.1.1.282 | JFOAJCFA_01792 | -
L-quinate:NAD+ 3-oxidoreductase | NAD + Quinate <-> NADH + H+ + 5-Dehydroquinate | cytosol | 1.1.1.24, 1.1.1.282 | JFOAJCFA_01792 | -
3-Dehydroquinate hydro-lyase | 5-Dehydroquinate -> H2O + 3-Dehydroshikimate | cytosol | 4.2.1.10 | JFOAJCFA_01793 | -
L-quinate:NADP+ 3-oxidoreductase | NADP + Quinate <-> NADPH + H+ + 5-Dehydroquinate | cytosol | 1.1.1.282 | JFOAJCFA_01792 | -
Phosphoenolpyruvate:D-erythrose-4-phosphate C-(1-carboxyvinyl)transferase (phosphate hydrolysing, 2-carboxy-2-oxoethyl-forming) | H2O + Phosphoenolpyruvate + D-Erythrose4-phosphate -> Phosphate + DAHP | cytosol | 2.5.1.54, 4.1.2.15 | JFOAJCFA_02753 or JFOAJCFA_00809 or JFOAJCFA_01805 | -
2-Dehydro-3-deoxy-D-arabino-heptonate 7-phosphate phosphate-lyase (cyclyzing) | DAHP -> Phosphate + 5-Dehydroquinate | cytosol | 4.2.3.4 | JFOAJCFA_03562 | -
L-arogenate:NAD+ oxidoreductase | NAD + Pretyrosine -> NADH + CO2 + L-Tyrosine | cytosol | 1.3.1.43, 1.3.1.79 | JFOAJCFA_02752 | -